AGORA2 Escherichia coli BCE001 MS16: Glutamate metabolism
Organism: Escherichia coli BCE001 MS16
13 reactions and 23 genes.

- D-Glutamate <=> 5-Oxo-D-proline + Water in the cytosol. D-Glutamate hydro-lyase (cyclizing), encoded by ECBCE001MS16_RS13805.
- D-Glutamate <=> L-glutamate in the cytosol. glutamate racemase (EC 5.1.1.3), encoded by 1116037.3.4343.peg.
- 4-Aminobutanoate + 2-Oxoglutarate <=> L-glutamate + Succinic semialdehyde in the cytosol. 4-aminobutyrate transaminase (EC 2.6.1.19), encoded by ECBCE001MS16_RS13975 or ECBCE001MS16_RS06830.
- 2-Oxoglutarate + L-alanine <=> L-glutamate + Pyruvate in the cytosol. L-Alanine Transaminase (EC 2.6.1.2), encoded by 1116037.3.2347.peg.
- ATP + L-glutamate + proton <=> ADP + L-Glutamyl 1-phosphate in the cytosol. ATP:L-glutamate 1-phosphotransferase, encoded by WP_000111269.1 or ECBCE001MS16_RS15435.
- ATP + L-glutamate + Ammonium => ADP + L-glutamine + proton + hydrogenphosphate in the cytosol. Glutamine Synthetase (EC 6.3.1.2), encoded by 1116037.3.4234_18.peg.
- L-glutamine + Water => L-glutamate + Ammonium in the cytosol. glutaminase (EC 1.4.1.13, 1.4.7.1, 3.5.1.2, 3.5.1.38, 4.3.3.6, 6.3.4.2, 6.3.5.2, 6.3.5.4, 6.3.5.5), encoded by 1116037.3.1588.peg or 1116037.3.341.peg.
- L-glutamate + proton => 4-Aminobutanoate + Carbon dioxide in the cytosol. Glutamate Decarboxylase (EC 4.1.1.15), encoded by (ECBCE001MS16_RS19730 or ECBCE001MS16_RS07985) or (WP_001295380.1 or WP_000978647.1).
- L-glutamate + Water + Nicotinamide adenine dinucleotide phosphate <=> 2-Oxoglutarate + proton + Nicotinamide adenine dinucleotide phosphate - reduced + Ammonium in the cytosol. glutamate dehydrogenase (NADP) (EC 1.4.1.4), encoded by 1116037.3.1804_8.peg.
- 2 L-glutamate + Nicotinamide adenine dinucleotide phosphate <=> 2-Oxoglutarate + L-glutamine + proton + Nicotinamide adenine dinucleotide phosphate - reduced in the cytosol. L-Glutamate:NADP+ oxidoreductase (transaminating) (EC 1.4.1.13), encoded by (ECBCE001MS16_RS17050 or ECBCE001MS16_RS13865) and ECBCE001MS16_RS17045.
- 2-Oxoglutarate + L-glutamine + proton + Nicotinamide adenine dinucleotide - reduced => 2 L-glutamate + Nicotinamide adenine dinucleotide in the cytosol. glutamate synthase (NADH2) (EC 1.4.1.13), encoded by 1116037.3.2551_2.peg or 1116037.3.2969_2.peg or 1116037.3.3340_1.peg or 1116037.3.3341_2.peg.
- 1-Pyrroline-5-carboxylate + 2 Water + Nicotinamide adenine dinucleotide => L-glutamate + proton + Nicotinamide adenine dinucleotide - reduced in the cytosol. 1-pyrroline-5-carboxylate dehydrogenase (EC 1.5.1.12), encoded by ECBCE001MS16_RS05105.
- L-Glutamate 5-semialdehyde + Water + Nicotinamide adenine dinucleotide => L-glutamate + 2 proton + Nicotinamide adenine dinucleotide - reduced in the cytosol. 1-pyrroline-5-carboxylate dehydrogenase (EC 1.5.1.12), encoded by ECBCE001MS16_RS05105.